One subsystem of AGORA2 Helicobacter pylori NQ1707, a genome-scale metabolic model of Helicobacter pylori NQ1707, version 2.01: 100 reactions and 6 genes.
Reactions are grouped by the subsystem they have in other AGORA2 strains.

1. 2-methylpropionyl-ACPmalonyl-[acyl-carrier-protein] C-acyltransferase (decarboxylating), EC 2.3.1.41
   2-methylpropionyl-ACP,isobutyryl-ACP + H+ + Malonyl-[acyl-carrier protein] → 4-methyl-3-oxo-pentanoyl-ACP + acyl carrier protein + CO2  (cytoplasm)
   Genes: HPNQ1707_RS04185 and HPNQ1707_RS06190

2. 4-methyl-3-oxo-pentanoyl-ACPNADP+ oxidoreductase, EC 1.1.1.100
   4-methyl-3-oxo-pentanoyl-ACP + H+ + NADPH ⇌ 4-methyl-3-hydroxy-pentanoyl-ACP + NADP+  (cytoplasm)
   Genes: HPNQ1707_RS04175 or HPNQ1707_RS00770

3. acyl-[acyl-carrier-protein] synthetase  (n-C12:0), EC 6.2.1.20
   acyl carrier protein + ATP + laurate → AMP + Dodecanoyl-ACP (n-C12:0ACP) + Diphosphate  (cytoplasm)

4. 3-oxoacyl-[acyl-carrier-protein] synthase (n-C14:0), EC 2.3.1.41
   Dodecanoyl-ACP (n-C12:0ACP) + H+ + Malonyl-[acyl-carrier protein] → 3-Oxotetradecanoyl-[acyl-carrier protein] + acyl carrier protein + CO2  (cytoplasm)
   Genes: HPNQ1707_RS04185 and HPNQ1707_RS06190

5. 3-oxoacyl-[acyl-carrier-protein] reductase (n-C14:0), EC 1.1.1.100
   3-Oxotetradecanoyl-[acyl-carrier protein] + H+ + NADPH ⇌ (R)-3-Hydroxytetradecanoyl-[acyl-carrier protein] + NADP+  (cytoplasm)
   Genes: HPNQ1707_RS04175 or HPNQ1707_RS00770 or WP_001160879.1

6. 3-hydroxyacyl-[acyl-carrier-protein] dehydratase (n-C14:0), EC 4.2.1.59
   (R)-3-Hydroxytetradecanoyl-[acyl-carrier protein] → H2O + trans-Tetradec-2-enoyl-[acyl-carrier protein]  (cytoplasm)

7. enoyl-[acyl-carrier-protein] reductase (NADH) (n-C14:0), EC 1.3.1.9
   H+ + NADH + trans-Tetradec-2-enoyl-[acyl-carrier protein] → Myristoyl-ACP (n-C14:0ACP) + NAD+  (cytoplasm)
   Genes: HPNQ1707_RS06155

8. 3-oxoacyl-[acyl-carrier-protein] synthase (n-C16:0), EC 2.3.1.41
   H+ + Malonyl-[acyl-carrier protein] + Myristoyl-ACP (n-C14:0ACP) → 3-Oxohexadecanoyl-[acyl-carrier protein] + acyl carrier protein + CO2  (cytoplasm)
   Genes: HPNQ1707_RS04185 and HPNQ1707_RS06190

9. 3-oxoacyl-[acyl-carrier-protein] reductase (n-C16:0), EC 1.1.1.100
   3-Oxohexadecanoyl-[acyl-carrier protein] + H+ + NADPH ⇌ R-3-hydroxypalmitoyl-[acyl-carrier protein] + NADP+  (cytoplasm)
   Genes: HPNQ1707_RS04175 or HPNQ1707_RS00770 or WP_001160879.1

10. 3-methylbutanoyl-ACPmalonyl-[acyl-carrier-protein] C-acyltransferase (decarboxylating), EC 2.3.1.41
   3-methylbutanoyl-ACP,isovaleryl-ACP + H+ + Malonyl-[acyl-carrier protein] → 5-methyl-3-oxo-hexanoyl-ACP + acyl carrier protein + CO2  (cytoplasm)
   Genes: HPNQ1707_RS04185 and HPNQ1707_RS06190

11. 5-methyl-3-oxo-hexanoyl-ACPNADP+ oxidoreductase, EC 1.1.1.100
   5-methyl-3-oxo-hexanoyl-ACP + H+ + NADPH ⇌ 5-methyl-3-hydroxy-hexanoyl-ACP + NADP+  (cytoplasm)
   Genes: HPNQ1707_RS00770 or HPNQ1707_RS04175

12. 5-methyl-3-hydroxy-hexanoyl-ACP hydro-lyase, EC 4.2.1.59
   5-methyl-3-hydroxy-hexanoyl-ACP → 5-methyl-trans-hex-2-enoyl-ACP + H2O  (cytoplasm)

13. 5-methyl-trans-hex-2-enoyl-ACPNAD+ oxidoreductase (A-specific), EC 1.3.1.9
   5-methyl-trans-hex-2-enoyl-ACP + H+ + NADH → 5-methyl-hexanoyl-ACP + NAD+  (cytoplasm)
   Genes: HPNQ1707_RS06155

14. 5-methyl-hexanoyl-ACPmalonyl-[acyl-carrier-protein] C-acyltransferase (decarboxylating), EC 2.3.1.41
   5-methyl-hexanoyl-ACP + H+ + Malonyl-[acyl-carrier protein] → 7-methyl-3-oxo-octanoyl-ACP + acyl carrier protein + CO2  (cytoplasm)
   Genes: HPNQ1707_RS04185 and HPNQ1707_RS06190

15. 7-methyl-3-oxo-octanoyl-ACPNADP+ oxidoreductase, EC 1.1.1.100
   7-methyl-3-oxo-octanoyl-ACP + H+ + NADPH ⇌ 7-methyl-3-hydroxy-octanoyl-ACP + NADP+  (cytoplasm)
   Genes: HPNQ1707_RS00770 or HPNQ1707_RS04175

16. 7-methyl-3-hydroxy-octanoyl-ACP hydro-lyase, EC 4.2.1.59
   7-methyl-3-hydroxy-octanoyl-ACP → 7-methyl-trans-oct-2-enoyl-ACP + H2O  (cytoplasm)

17. 7-methyl-trans-oct-2-enoyl-ACPNAD+ oxidoreductase (A-specific), EC 1.3.1.9
   7-methyl-trans-oct-2-enoyl-ACP + H+ + NADH → 7-methyl-octanoyl-ACP + NAD+  (cytoplasm)
   Genes: HPNQ1707_RS06155

18. 7-methyl-octanoyl-ACPmalonyl-[acyl-carrier-protein] C-acyltransferase (decarboxylating), EC 2.3.1.41
   7-methyl-octanoyl-ACP + H+ + Malonyl-[acyl-carrier protein] → 9-methyl-3-oxo-decanoyl-ACP + acyl carrier protein + CO2  (cytoplasm)
   Genes: HPNQ1707_RS04185 and HPNQ1707_RS06190

19. 9-methyl-3-oxo-decanoyl-ACPNADP+ oxidoreductase, EC 1.1.1.100
   9-methyl-3-oxo-decanoyl-ACP + H+ + NADPH ⇌ 9-methyl-3-hydroxy-decanoyl-ACP + NADP+  (cytoplasm)
   Genes: HPNQ1707_RS00770 or HPNQ1707_RS04175

20. 9-methyl-3-hydroxy-decanoyl-ACP hydro-lyase, EC 4.2.1.59
   9-methyl-3-hydroxy-decanoyl-ACP → 9-methyl-trans-dec-2-enoyl-ACP + H2O  (cytoplasm)

21. 9-methyl-trans-dec-2-enoyl-ACPNAD+ oxidoreductase (A-specific), EC 1.3.1.9
   9-methyl-trans-dec-2-enoyl-ACP + H+ + NADH → 9-methyl-decanoyl-ACP + NAD+  (cytoplasm)
   Genes: HPNQ1707_RS06155

22. 9-methyl-decanoyl-ACPmalonyl-[acyl-carrier-protein] C-acyltransferase (decarboxylating), EC 2.3.1.41
   9-methyl-decanoyl-ACP + H+ + Malonyl-[acyl-carrier protein] → 11-methyl-3-oxo-dodecanoyl-ACP + acyl carrier protein + CO2  (cytoplasm)
   Genes: HPNQ1707_RS04185 and HPNQ1707_RS06190

23. 11-methyl-3-oxo-dodecanoyl-ACPNADP+ oxidoreductase, EC 1.1.1.100
   11-methyl-3-oxo-dodecanoyl-ACP + H+ + NADPH ⇌ 11-methyl-3-hydroxy-dodecanoyl-ACP + NADP+  (cytoplasm)
   Genes: HPNQ1707_RS04175 or HPNQ1707_RS00770

24. 11-methyl-3-hydroxy-dodecanoyl-ACP hydro-lyase, EC 4.2.1.59
   11-methyl-3-hydroxy-dodecanoyl-ACP → 11-methyl-trans-dodec-2-enoyl-ACP + H2O  (cytoplasm)

25. 11-methyl-trans-dodec-2-enoyl-ACPNAD+ oxidoreductase (A-specific), EC 1.3.1.9
   11-methyl-trans-dodec-2-enoyl-ACP + H+ + NADH → 11-methyl-dodecanoyl-ACP + NAD+  (cytoplasm)
   Genes: HPNQ1707_RS06155

26. 11-methyl-dodecanoyl-ACPmalonyl-[acyl-carrier-protein] C-acyltransferase (decarboxylating), EC 2.3.1.41
   11-methyl-dodecanoyl-ACP + H+ + Malonyl-[acyl-carrier protein] → 13-methyl-3-oxo-tetra-decanoyl-ACP + acyl carrier protein + CO2  (cytoplasm)
   Genes: HPNQ1707_RS06190 and HPNQ1707_RS04185

27. 13-methyl-3-oxo-tetra-decanoyl-ACPNADP+ oxidoreductase, EC 1.1.1.100
   13-methyl-3-oxo-tetra-decanoyl-ACP + H+ + NADPH ⇌ 13-methyl-3-hydroxy-tetra-decanoyl-ACP + NADP+  (cytoplasm)
   Genes: HPNQ1707_RS00770 or HPNQ1707_RS04175

28. 13-methyl-3-hydroxy-tetra-decanoyl-ACP hydro-lyase, EC 4.2.1.59
   13-methyl-3-hydroxy-tetra-decanoyl-ACP → 13-methyl-trans-tetra-dec-2-enoyl-ACP + H2O  (cytoplasm)

29. 13-methyl-trans-tetra-dec-2-enoyl-ACPNAD+ oxidoreductase (A-specific), EC 1.3.1.9
   13-methyl-trans-tetra-dec-2-enoyl-ACP + H+ + NADH → 13-methyl-tetra-decanoyl-ACP + NAD+  (cytoplasm)
   Genes: HPNQ1707_RS06155

30. 13-methyl-tetra-decanoyl-ACPmalonyl-[acyl-carrier-protein] C-acyltransferase (decarboxylating), EC 2.3.1.41
   13-methyl-tetra-decanoyl-ACP + H+ + Malonyl-[acyl-carrier protein] → 15-methyl-3-oxo-hexa-decanoyl-ACP + acyl carrier protein + CO2  (cytoplasm)
   Genes: HPNQ1707_RS04185 and HPNQ1707_RS06190

31. 15-methyl-3-oxo-hexa-decanoyl-ACPNADP+ oxidoreductase, EC 1.1.1.100
   15-methyl-3-oxo-hexa-decanoyl-ACP + H+ + NADPH ⇌ 15-methyl-3-hydroxy-hexa-decanoyl-ACP + NADP+  (cytoplasm)
   Genes: HPNQ1707_RS00770 or HPNQ1707_RS04175

32. 15-methyl-3-hydroxy-hexa-decanoyl-ACP hydro-lyase, EC 4.2.1.59
   15-methyl-3-hydroxy-hexa-decanoyl-ACP → 15-methyl-trans-hexa-dec-2-enoyl-ACP + H2O  (cytoplasm)

33. 15-methyl-trans-hexa-dec-2-enoyl-ACPNAD+ oxidoreductase (A-specific), EC 1.3.1.9
   15-methyl-trans-hexa-dec-2-enoyl-ACP + H+ + NADH → 15-methyl-hexa-decanoyl-ACP + NAD+  (cytoplasm)
   Genes: HPNQ1707_RS06155

34. 4-methyl-3-oxo-hexanoyl-ACPmalonyl-[acyl-carrier-protein] C-acyltransferase (decarboxylating), EC 2.3.1.41
   2-methylbutanoyl-ACP,2-methylbutyryl-ACP + H+ + Malonyl-[acyl-carrier protein] → 4-methyl-3-oxo-hexanoyl-ACP + acyl carrier protein + CO2  (cytoplasm)
   Genes: HPNQ1707_RS04185 and HPNQ1707_RS06190

35. 4-methyl-3-oxo-hexanoyl-ACPNADP+ oxidoreductase, EC 1.1.1.100
   4-methyl-3-oxo-hexanoyl-ACP + H+ + NADPH ⇌ 4-methyl-3-hydroxy-hexanoyl-ACP + NADP+  (cytoplasm)
   Genes: HPNQ1707_RS00770 or HPNQ1707_RS04175

36. 4-methyl-3-hydroxy-hexanoyl-ACP hydro-lyase, EC 4.2.1.59
   4-methyl-3-hydroxy-hexanoyl-ACP → 4-methyl-trans-hex-2-enoyl-ACP + H2O  (cytoplasm)

37. 4-methyl-trans-hex-2-enoyl-ACPNAD+ oxidoreductase (A-specific), EC 1.3.1.9
   4-methyl-trans-hex-2-enoyl-ACP + H+ + NADH → 4-methyl-hexanoyl-ACP + NAD+  (cytoplasm)
   Genes: HPNQ1707_RS06155

38. 4-methyl-hexanoyl-ACPmalonyl-[acyl-carrier-protein] C-acyltransferase (decarboxylating), EC 2.3.1.41
   4-methyl-hexanoyl-ACP + H+ + Malonyl-[acyl-carrier protein] → 6-methyl-3-oxo-octanoyl-ACP + acyl carrier protein + CO2  (cytoplasm)
   Genes: HPNQ1707_RS04185 and HPNQ1707_RS06190

39. 6-methyl-3-oxo-octanoyl-ACPNADP+ oxidoreductase, EC 1.1.1.100
   6-methyl-3-oxo-octanoyl-ACP + H+ + NADPH ⇌ 6-methyl-3-hydroxy-octanoyl-ACP + NADP+  (cytoplasm)
   Genes: HPNQ1707_RS00770 or HPNQ1707_RS04175

40. 6-methyl-3-hydroxy-octanoyl-ACP hydro-lyase, EC 4.2.1.59
   6-methyl-3-hydroxy-octanoyl-ACP → 6-methyl-trans-oct-2-enoyl-ACP + H2O  (cytoplasm)

41. 6-methyl-trans-oct-2-enoyl-ACPNAD+ oxidoreductase (A-specific), EC 1.3.1.9
   6-methyl-trans-oct-2-enoyl-ACP + H+ + NADH → 6-methyl-octanoyl-ACP + NAD+  (cytoplasm)
   Genes: HPNQ1707_RS06155

42. 6-methyl-octanoyl-ACPmalonyl-[acyl-carrier-protein] C-acyltransferase (decarboxylating), EC 2.3.1.41
   6-methyl-octanoyl-ACP + H+ + Malonyl-[acyl-carrier protein] → 8-methyl-3-oxo-decanoyl-ACP + acyl carrier protein + CO2  (cytoplasm)
   Genes: HPNQ1707_RS06190 and HPNQ1707_RS04185

43. 8-methyl-3-oxo-decanoyl-ACPNADP+ oxidoreductase, EC 1.1.1.100
   8-methyl-3-oxo-decanoyl-ACP + H+ + NADPH ⇌ 8-methyl-3-hydroxy-decanoyl-ACP + NADP+  (cytoplasm)
   Genes: HPNQ1707_RS04175 or HPNQ1707_RS00770

44. 8-methyl-3-hydroxy-decanoyl-ACP hydro-lyase, EC 4.2.1.59
   8-methyl-3-hydroxy-decanoyl-ACP → 8-methyl-trans-dec-2-enoyl-ACP + H2O  (cytoplasm)

45. 8-methyl-trans-dec-2-enoyl-ACPNAD+ oxidoreductase (A-specific), EC 1.3.1.9
   8-methyl-trans-dec-2-enoyl-ACP + H+ + NADH → 8-methyl-decanoyl-ACP + NAD+  (cytoplasm)
   Genes: HPNQ1707_RS06155

46. 8-methyl-decanoyl-ACPmalonyl-[acyl-carrier-protein] C-acyltransferase (decarboxylating), EC 2.3.1.41
   8-methyl-decanoyl-ACP + H+ + Malonyl-[acyl-carrier protein] → 10-methyl-3-oxo-dodecanoyl-ACP + acyl carrier protein + CO2  (cytoplasm)
   Genes: HPNQ1707_RS04185 and HPNQ1707_RS06190

47. 10-methyl-3-oxo-dodecanoyl-ACPNADP+ oxidoreductase, EC 1.1.1.100
   10-methyl-3-oxo-dodecanoyl-ACP + H+ + NADPH ⇌ 10-methyl-3-hydroxy-dodecanoyl-ACP + NADP+  (cytoplasm)
   Genes: HPNQ1707_RS04175 or HPNQ1707_RS00770

48. 10-methyl-3-hydroxy-dodecanoyl-ACP hydro-lyase, EC 4.2.1.59
   10-methyl-3-hydroxy-dodecanoyl-ACP → 10-methyl-trans-dodec-2-enoyl-ACP + H2O  (cytoplasm)

49. 10-methyl-trans-dodec-2-enoyl-ACPNAD+ oxidoreductase (A-specific), EC 1.3.1.9
   10-methyl-trans-dodec-2-enoyl-ACP + H+ + NADH → 10-methyl-dodecanoyl-ACP + NAD+  (cytoplasm)
   Genes: HPNQ1707_RS06155

50. 10-methyl-dodecanoyl-ACPmalonyl-[acyl-carrier-protein] C-acyltransferase (decarboxylating), EC 2.3.1.41
   10-methyl-dodecanoyl-ACP + H+ + Malonyl-[acyl-carrier protein] → 12-methyl-3-oxo-tetra-decanoyl-ACP + acyl carrier protein + CO2  (cytoplasm)
   Genes: HPNQ1707_RS06190 and HPNQ1707_RS04185

51. 12-methyl-3-oxo-tetra-decanoyl-ACPNADP+ oxidoreductase, EC 1.1.1.100
   12-methyl-3-oxo-tetra-decanoyl-ACP + H+ + NADPH ⇌ 12-methyl-3-hydroxy-tetra-decanoyl-ACP + NADP+  (cytoplasm)
   Genes: HPNQ1707_RS04175 or HPNQ1707_RS00770

52. 12-methyl-3-hydroxy-tetra-decanoyl-ACP hydro-lyase, EC 4.2.1.59
   12-methyl-3-hydroxy-tetra-decanoyl-ACP → 12-methyl-trans-tetra-dec-2-enoyl-ACP + H2O  (cytoplasm)

53. 12-methyl-trans-tetra-dec-2-enoyl-ACPNAD+ oxidoreductase (A-specific), EC 1.3.1.9
   12-methyl-trans-tetra-dec-2-enoyl-ACP + H+ + NADH → 12-methyl-tetra-decanoyl-ACP + NAD+  (cytoplasm)
   Genes: HPNQ1707_RS06155

54. 12-methyl-tetra-decanoyl-ACPmalonyl-[acyl-carrier-protein] C-acyltransferase (decarboxylating), EC 2.3.1.41
   12-methyl-tetra-decanoyl-ACP + H+ + Malonyl-[acyl-carrier protein] → 14-methyl-3-oxo-hexa-decanoyl-ACP + acyl carrier protein + CO2  (cytoplasm)
   Genes: HPNQ1707_RS04185 and HPNQ1707_RS06190

55. 14-methyl-3-oxo-hexa-decanoyl-ACPNADP+ oxidoreductase, EC 1.1.1.100
   14-methyl-3-oxo-hexa-decanoyl-ACP + H+ + NADPH ⇌ 14-methyl-3-hydroxy-hexa-decanoyl-ACP + NADP+  (cytoplasm)
   Genes: HPNQ1707_RS04175 or HPNQ1707_RS00770

56. 14-methyl-3-hydroxy-hexa-decanoyl-ACP hydro-lyase, EC 4.2.1.59
   14-methyl-3-hydroxy-hexa-decanoyl-ACP → 14-methyl-trans-hexa-dec-2-enoyl-ACP + H2O  (cytoplasm)

57. 14-methyl-trans-hexa-dec-2-enoyl-ACPNAD+ oxidoreductase (A-specific), EC 1.3.1.9
   14-methyl-trans-hexa-dec-2-enoyl-ACP + H+ + NADH → 14-methyl-hexa-decanoyl-ACP + NAD+  (cytoplasm)
   Genes: HPNQ1707_RS06155

58. 10-methyl-trans-undec-2-enoyl-ACPNAD+ oxidoreductase (A-specific), EC 1.3.1.9
   10-methyl-trans-undec-2-enoyl-ACP + H+ + NADH → 10-methyl-undecanoyl-ACP + NAD+  (cytoplasm)
   Genes: HPNQ1707_RS06155

59. 10-methyl-undecanoyl-ACPmalonyl-[acyl-carrier-protein] C-acyltransferase (decarboxylating), EC 2.3.1.41
   10-methyl-undecanoyl-ACP + H+ + Malonyl-[acyl-carrier protein] → 12-methyl-3-oxo-tridecanoyl-ACP + acyl carrier protein + CO2  (cytoplasm)
   Genes: HPNQ1707_RS06190 and HPNQ1707_RS04185

60. 12-methyl-3-oxo-tridecanoyl-ACPNADP+ oxidoreductase, EC 1.1.1.100
   12-methyl-3-oxo-tridecanoyl-ACP + H+ + NADPH ⇌ 12-methyl-3-hydroxy-tridecanoyl-ACP + NADP+  (cytoplasm)
   Genes: HPNQ1707_RS04175 or HPNQ1707_RS00770

61. 12-methyl-trans-tridec-2-enoyl-ACPNAD+ oxidoreductase (A-specific), EC 1.3.1.9
   12-methyl-trans-tridec-2-enoyl-ACP + H+ + NADH → 12-methyl-tridecanoyl-ACP + NAD+  (cytoplasm)
   Genes: HPNQ1707_RS06155

62. 12-methyl-tridecanoyl-ACPmalonyl-[acyl-carrier-protein] C-acyltransferase (decarboxylating), EC 2.3.1.41
   12-methyl-tridecanoyl-ACP + H+ + Malonyl-[acyl-carrier protein] → 14-methyl-3-oxo-pentadecanoyl-ACP + acyl carrier protein + CO2  (cytoplasm)
   Genes: HPNQ1707_RS04185 and HPNQ1707_RS06190

63. 14-methyl-3-oxo-pentadecanoyl-ACPNADP+ oxidoreductase, EC 1.1.1.100
   14-methyl-3-oxo-pentadecanoyl-ACP + H+ + NADPH ⇌ 14-methyl-3-hydroxy-pentadecanoyl-ACP + NADP+  (cytoplasm)
   Genes: HPNQ1707_RS04175 or HPNQ1707_RS00770

64. 14-methyl-trans-pentadec-2-enoyl-ACPNAD+ oxidoreductase (A-specific), EC 1.3.1.9
   14-methyl-trans-pentadec-2-enoyl-ACP + H+ + NADH → 14-methyl-pentadecanoyl-ACP + NAD+  (cytoplasm)
   Genes: HPNQ1707_RS06155

65. enoyl-[acyl-carrier-protein] reductase (NADH) (n-C16:0), EC 1.3.1.9
   H+ + NADH + trans-Hexadec-2-enoyl-[acyl-carrier protein] → NAD+ + Palmitoyl-ACP (n-C16:0ACP)  (cytoplasm)
   Genes: HPNQ1707_RS06155

66. 3-oxoacyl-[acyl-carrier-protein] synthase (n-C18:0), EC 2.3.1.41
   H+ + Malonyl-[acyl-carrier protein] + Palmitoyl-ACP (n-C16:0ACP) → 3-Oxooctadecanoyl-[acyl-carrier protein] + acyl carrier protein + CO2  (cytoplasm)
   Genes: HPNQ1707_RS04185 and HPNQ1707_RS06190

67. 3-oxoacyl-[acyl-carrier-protein] reductase (n-C18:0), EC 1.1.1.100
   3-Oxooctadecanoyl-[acyl-carrier protein] + H+ + NADPH ⇌ (R)-3-Hydroxyoctadecanoyl-[acyl-carrier protein] + NADP+  (cytoplasm)
   Genes: HPNQ1707_RS00770 or HPNQ1707_RS04175

68. enoyl-[acyl-carrier-protein] reductase (NADH) (n-C18:0), EC 1.3.1.9
   H+ + NADH + trans-octadec-2-enoyl-[acyl-carrier protein] → NAD+ + Octadecanoyl-ACP (n-C18:0ACP)  (cytoplasm)
   Genes: HPNQ1707_RS06155

69. 4-methyl-trans-pent-2-enoyl-ACPNAD+ oxidoreductase (A-specific), EC 1.3.1.9
   4-methyl-trans-pent-2-enoyl-ACP + H+ + NADH → 4-methyl-pentanoyl-ACP + NAD+  (cytoplasm)
   Genes: HPNQ1707_RS06155

70. 4-methyl-pentanoyl-ACPmalonyl-[acyl-carrier-protein] C-acyltransferase (decarboxylating), EC 2.3.1.41
   4-methyl-pentanoyl-ACP + H+ + Malonyl-[acyl-carrier protein] → 6-methyl-3-oxo-heptanoyl-ACP + acyl carrier protein + CO2  (cytoplasm)
   Genes: HPNQ1707_RS04185 and HPNQ1707_RS06190

71. 6-methyl-3-oxo-heptanoyl-ACPNADP+ oxidoreductase, EC 1.1.1.100
   6-methyl-3-oxo-heptanoyl-ACP + H+ + NADPH ⇌ 6-methyl-3-hydroxy-heptanoyl-ACP + NADP+  (cytoplasm)
   Genes: HPNQ1707_RS04175 or HPNQ1707_RS00770

72. 6-methyl-trans-hept-2-enoyl-ACPNAD+ oxidoreductase (A-specific), EC 1.3.1.9
   6-methyl-trans-hept-2-enoyl-ACP + H+ + NADH → 6-methyl-heptanoyl-ACP + NAD+  (cytoplasm)
   Genes: HPNQ1707_RS06155

73. 6-methyl-heptanoyl-ACPmalonyl-[acyl-carrier-protein] C-acyltransferase (decarboxylating), EC 2.3.1.41
   6-methyl-heptanoyl-ACP + H+ + Malonyl-[acyl-carrier protein] → 8-methyl-3-oxo-nonanoyl-ACP + acyl carrier protein + CO2  (cytoplasm)
   Genes: HPNQ1707_RS06190 and HPNQ1707_RS04185

74. 8-methyl-3-oxo-nonanoyl-ACPNADP+ oxidoreductase, EC 1.1.1.100
   8-methyl-3-oxo-nonanoyl-ACP + H+ + NADPH ⇌ 8-methyl-3-hydroxy-nonanoyl-ACP + NADP+  (cytoplasm)
   Genes: HPNQ1707_RS00770 or HPNQ1707_RS04175

75. 8-methyl-trans-non-2-enoyl-ACPNAD+ oxidoreductase (A-specific), EC 1.3.1.9
   8-methyl-trans-non-2-enoyl-ACP + H+ + NADH → 8-methyl-nonanoyl-ACP + NAD+  (cytoplasm)
   Genes: HPNQ1707_RS06155

76. 8-methyl-nonanoyl-ACPmalonyl-[acyl-carrier-protein] C-acyltransferase (decarboxylating), EC 2.3.1.41
   8-methyl-nonanoyl-ACP + H+ + Malonyl-[acyl-carrier protein] → 10-methyl-3-oxo-undecanoyl-ACP + acyl carrier protein + CO2  (cytoplasm)
   Genes: HPNQ1707_RS06190 and HPNQ1707_RS04185

77. 10-methyl-3-oxo-undecanoyl-ACPNADP+ oxidoreductase, EC 1.1.1.100
   10-methyl-3-oxo-undecanoyl-ACP + H+ + NADPH ⇌ 10-methyl-3-hydroxy-undecanoyl-ACP + NADP+  (cytoplasm)
   Genes: HPNQ1707_RS00770 or HPNQ1707_RS04175

78. Fatty-Acid- Coenzyme A Ligase (Tetradecanoate), EC 6.2.1.3
   ATP + CoA + tetradecanoate (n-C14:0) → AMP + Diphosphate + Tetradecanoyl-CoA (n-C14:0CoA)  (cytoplasm)

79. beta-ketoacyl-ACP synthase, EC 2.3.1.41
   Acetyl-ACP + H+ + Malonyl-[acyl-carrier protein] → acyl carrier protein + Acetoacetyl-ACP + CO2  (cytoplasm)
   Genes: HPNQ1707_RS04185 and HPNQ1707_RS06190

80. 3-oxoacyl-[acyl-carrier-protein] reductase (n-C4:0), EC 1.1.1.100
   Acetoacetyl-ACP + H+ + NADPH ⇌ (3R)-3-Hydroxyacyl-[acyl-carrier protein] + NADP+  (cytoplasm)
   Genes: HPNQ1707_RS04175 or HPNQ1707_RS00770 or WP_001160879.1

81. 3-hydroxyacyl-[acyl-carrier-protein] dehydratase (n-C4:0), EC 4.2.1.59
   (3R)-3-Hydroxyacyl-[acyl-carrier protein] → But-2-enoyl-[acyl-carrier protein] + H2O  (cytoplasm)

82. enoyl-[acyl-carrier-protein] reductase (NADH) (n-C4:0), EC 1.3.1.9
   But-2-enoyl-[acyl-carrier protein] + H+ + NADH → Butyryl-ACP (n-C4:0ACP) + NAD+  (cytoplasm)
   Genes: HPNQ1707_RS06155

83. 3-oxoacyl-[acyl-carrier-protein] synthase (n-C6:0), EC 2.3.1.41
   Butyryl-ACP (n-C4:0ACP) + H+ + Malonyl-[acyl-carrier protein] → 3-Oxohexanoyl-[acyl-carrier protein] + acyl carrier protein + CO2  (cytoplasm)
   Genes: HPNQ1707_RS06190 and HPNQ1707_RS04185

84. 3-oxoacyl-[acyl-carrier-protein] reductase (n-C6:0), EC 1.1.1.100
   3-Oxohexanoyl-[acyl-carrier protein] + H+ + NADPH ⇌ (R)-3-Hydroxyhexanoyl-[acyl-carrier protein] + NADP+  (cytoplasm)
   Genes: HPNQ1707_RS04175 or HPNQ1707_RS00770 or WP_001160879.1

85. 3-hydroxyacyl-[acyl-carrier-protein] dehydratase (n-C6:0), EC 4.2.1.59
   (R)-3-Hydroxyhexanoyl-[acyl-carrier protein] → H2O + trans-Hex-2-enoyl-[acyl-carrier protein]  (cytoplasm)

86. enoyl-[acyl-carrier-protein] reductase (NADH) (n-C6:0), EC 1.3.1.9
   H+ + NADH + trans-Hex-2-enoyl-[acyl-carrier protein] → Hexanoyl-ACP (n-C6:0ACP) + NAD+  (cytoplasm)
   Genes: HPNQ1707_RS06155

87. 3-oxoacyl-[acyl-carrier-protein] synthase (n-C8:0), EC 2.3.1.41
   H+ + Hexanoyl-ACP (n-C6:0ACP) + Malonyl-[acyl-carrier protein] → 3-Oxooctanoyl-[acyl-carrier protein] + acyl carrier protein + CO2  (cytoplasm)
   Genes: HPNQ1707_RS06190 and HPNQ1707_RS04185

88. 3-oxoacyl-[acyl-carrier-protein] reductase (n-C8:0), EC 1.1.1.100
   3-Oxooctanoyl-[acyl-carrier protein] + H+ + NADPH ⇌ (R)-3-Hydroxyoctanoyl-[acyl-carrier protein] + NADP+  (cytoplasm)
   Genes: HPNQ1707_RS04175 or HPNQ1707_RS00770 or WP_001160879.1

89. 3-hydroxyacyl-[acyl-carrier-protein] dehydratase (n-C8:0), EC 4.2.1.59
   (R)-3-Hydroxyoctanoyl-[acyl-carrier protein] → H2O + trans-Oct-2-enoyl-[acyl-carrier protein]  (cytoplasm)

90. enoyl-[acyl-carrier-protein] reductase (NADH) (n-C8:0), EC 1.3.1.9
   H+ + NADH + trans-Oct-2-enoyl-[acyl-carrier protein] → NAD+ + Octanoyl-ACP (n-C8:0ACP)  (cytoplasm)
   Genes: HPNQ1707_RS06155

91. 3-oxoacyl-[acyl-carrier-protein] synthase (n-C10:0), EC 2.3.1.41
   H+ + Malonyl-[acyl-carrier protein] + Octanoyl-ACP (n-C8:0ACP) → 3-Oxodecanoyl-[acyl-carrier protein] + acyl carrier protein + CO2  (cytoplasm)
   Genes: HPNQ1707_RS06190 and HPNQ1707_RS04185

92. 3-oxoacyl-[acyl-carrier-protein] reductase (n-C10:0), EC 1.1.1.100
   3-Oxodecanoyl-[acyl-carrier protein] + H+ + NADPH ⇌ (R)-3-Hydroxydecanoyl-[acyl-carrier protein] + NADP+  (cytoplasm)
   Genes: HPNQ1707_RS04175 or HPNQ1707_RS00770 or WP_001160879.1

93. 3-hydroxyacyl-[acyl-carrier-protein] dehydratase (n-C10:0), EC 4.2.1.59
   (R)-3-Hydroxydecanoyl-[acyl-carrier protein] → H2O + trans-Dec-2-enoyl-[acyl-carrier protein]  (cytoplasm)

94. enoyl-[acyl-carrier-protein] reductase (NADH) (n-C10:0), EC 1.3.1.9
   H+ + NADH + trans-Dec-2-enoyl-[acyl-carrier protein] → Decanoyl-ACP (n-C10:0ACP) + NAD+  (cytoplasm)
   Genes: HPNQ1707_RS06155

95. 3-oxoacyl-[acyl-carrier-protein] synthase (n-C12:0), EC 2.3.1.41
   Decanoyl-ACP (n-C10:0ACP) + H+ + Malonyl-[acyl-carrier protein] → 3-Oxododecanoyl-[acyl-carrier protein] + acyl carrier protein + CO2  (cytoplasm)
   Genes: HPNQ1707_RS06190 and HPNQ1707_RS04185

96. 3-oxoacyl-[acyl-carrier-protein] reductase (n-C12:0), EC 1.1.1.100
   3-Oxododecanoyl-[acyl-carrier protein] + H+ + NADPH ⇌ (R)-3-Hydroxydodecanoyl-[acyl-carrier protein] + NADP+  (cytoplasm)
   Genes: HPNQ1707_RS00770 or HPNQ1707_RS04175 or WP_001160879.1

97. 3-hydroxyacyl-[acyl-carrier-protein] dehydratase (n-C12:0), EC 4.2.1.59
   (R)-3-Hydroxydodecanoyl-[acyl-carrier protein] → H2O + trans-Dodec-2-enoyl-[acyl-carrier protein]  (cytoplasm)

98. enoyl-[acyl-carrier-protein] reductase (NADH) (n-C12:0), EC 1.3.1.9
   H+ + NADH + trans-Dodec-2-enoyl-[acyl-carrier protein] → Dodecanoyl-ACP (n-C12:0ACP) + NAD+  (cytoplasm)
   Genes: HPNQ1707_RS06155

99. Fatty acid biosynthesis (n-C18:0)
   Acetoacetyl-ACP + 23 H+ + 7 Malonyl-[acyl-carrier protein] + 16 NADPH → 7 acyl carrier protein + 7 CO2 + 8 H2O + 16 NADP+ + Octadecanoyl-ACP (n-C18:0ACP)  (cytoplasm)

100. Fatty Acid Synthase Polyunsaturated Fatty Acid Biosynthesis, EC 2.3.1.85
   3-Oxostearoyl-ACP + H+ + NADPH → 3-Hydroxystearoyl-ACP + NADP+  (cytoplasm)
   Genes: WP_001160879.1

Subsystem: Fatty acid synthesis